One subsystem of Path2Models BMID000000141870, a genome-scale metabolic model of Bacillus cellulosilyticus (strain ATCC 21833 / DSM 2522 / FERM P-1141 / JCM 9156 / N-4): 14 reactions and 13 genes.
The model assigns no subsystems; reactions are grouped by the KEGG pathway of their KEGG reaction, so a group may be only a fragment of its pathway. Arrows are two-way because the pipeline did not curate directions.

1. ATP:pyridoxal 5'-phosphotransferase, EC 2.7.1.35
   H(+) + pyridoxamine 5'-phosphate(1-) + ADP <=> ATP + pyridoxaminium(1+)  (intracellular)

2. ATP:pyridoxine 5'-phosphotransferase, EC 2.7.1.-, 2.7.1.35
   H(+) + pyridoxine 5'-phosphate(2-) + ADP <=> ATP + pyridoxine  (intracellular)

3. pyridoxine 5'-phosphate synthase, EC 2.6.99.2
   H(+) + 2 H2O + pyridoxine 5'-phosphate(2-) + phosphate <=> 3-ammonio-2-oxopropyl phosphate(1-) + 1-deoxy-D-xylulose 5-phosphate(2-)  (intracellular)

4. R07406, EC 1.1.1.262
   2 H(+) + (2S)-2-amino-3-oxo-4-(phosphonatooxy)butanoate <=> 3-ammonio-2-oxopropyl phosphate(1-) + CO(2)  (intracellular)

5. Pyridoxine 5-phosphate:oxygen oxidoreductase, EC 1.4.3.5
   dioxygen + pyridoxine 5'-phosphate(2-) <=> pyridoxal 5'-phosphate + hydrogen peroxide  (intracellular)

6. Pyridoxal 5-phosphate synthase, EC 4.3.3.6
   H(+) + pyridoxal 5'-phosphate + 3 H2O + L-glutamate + phosphate <=> D-ribulose 5-phosphate(2-) + L-glutamine zwitterion + D-glyceraldehyde 3-phosphate  (intracellular)
   Genes: Bcell_0014 or Bcell_0013

7. ATP:pyridoxal 5'-phosphotransferase, EC 2.7.1.35
   H(+) + pyridoxal 5'-phosphate + ADP <=> ATP + pyridoxal  (intracellular)

8. Pyridoxal:NAD+ 4-oxidoreductase, EC 1.1.1.107
   H(+) + NADH(2-) + 4-pyridoxolactone <=> pyridoxal + NAD(+)  (intracellular)
   Genes: MetaCyc_GHTT_2619_MONOMER

9. NAD-dependent threonine 4-phosphate dehydrogenase, EC 1.1.1.262
   2 H(+) + NADH(2-) + (2S)-2-amino-3-oxo-4-(phosphonatooxy)butanoate <=> 4-(phosphonooxy)-L-threonine + NAD(+)  (intracellular)
   Genes: Bcell_3176 or MetaCyc_GHTT_3264_MONOMER

10. 4-phospho-D-erythronate:NAD+ 2-oxidoreductase, EC 1.1.1.290
   H(+) + NADH(2-) + (R)-3-hydroxy-2-oxo-4-(phosphonatoooxy)butanoate <=> 4-O-phosphonato-D-erythronate(3-) + NAD(+)  (intracellular)
   Genes: MetaCyc_GHTT_1414_MONOMER

11. D-erythrose 4-phosphate:NAD+ oxidoreductase, EC 1.2.1.72
   H2O + D-erythrose 4-phosphate(2-) + NAD(+) <=> 2 H(+) + NADH(2-) + 4-O-phosphonato-D-erythronate(3-)  (intracellular)
   Genes: MetaCyc_GHTT_3629_MONOMER

12. O-Phospho-4-hydroxy-L-threonine phospho-lyase (adding water), EC 4.2.3.1
   H2O + 4-(phosphonooxy)-L-threonine <=> 4-hydroxy-L-threonine + phosphate  (intracellular)
   Genes: Bcell_4172

13. O-Phospho-4-hydroxy-L-threonine:2-oxoglutarate aminotransferase, EC 2.6.1.52
   2-oxoglutarate + 4-(phosphonooxy)-L-threonine <=> (R)-3-hydroxy-2-oxo-4-(phosphonatoooxy)butanoate + L-glutamate  (intracellular)
   Genes: Bcell_1470 or MetaCyc_GHTT_1535_MONOMER

14. Pyridoxamine-5'-phosphate:oxygen oxidoreductase (deaminating), EC 1.4.3.5
   H2O + pyridoxamine 5'-phosphate(1-) + dioxygen <=> NH4(+) + pyridoxal 5'-phosphate + hydrogen peroxide  (intracellular)
   Genes: MetaCyc_GHTT_909_MONOMER or MetaCyc_GHTT_2734_MONOMER or MetaCyc_GHTT_4073_MONOMER

Subsystem: Vitamin B6 metabolism